Transport, Outer Membrane in an organism or community that the file does not name
Subsystem of E. coli iJR904 (bioasp/meneco-pp), a genome-scale metabolic model of an organism or community that the file does not name. It holds 33 reactions.
The model file names no subsystems; reactions are grouped by the subsystem or pathway that their identifiers have in BiGG, VMH, KEGG or MetaCyc, so a group may be only a fragment of its pathway.

reaction | equation | compartment | EC | gene rule | PMID
14GLUCANtexi: 1,4-alpha-D-glucan transport via diffusion (extracellular to periplasm) irreversible | 1,4-alpha-D-glucan [extraorganism] -> 1,4-alpha-D-glucan [periplasm] | several | 2.4.1.161 | - | -
ACNAMtex: N-acetylneuraminate transport via diffusion (extracellular to periplasm) | N-Acetylneuraminate [extraorganism] <-> N-Acetylneuraminate [periplasm] | several | - | - | -
ADNtex: Adenosine transport via diffusion (extracellular to periplasm) | Adenosine [extraorganism] <-> Adenosine [periplasm] | several | - | - | -
ADOCBLtonex: Adenosylcobalimin transport via ton system (extermal) | Adenosylcobalamin [extraorganism] + H+ [periplasm] -> H+ [cytosol] + Adenosylcobalamin [periplasm] | several | - | - | -
ARBTNtex: Aerobactin secretion (to extracellular) | Aerobactin minus Fe3 [periplasm] + H+ [periplasm] -> H+ [cytosol] + Aerobactin minus Fe3 [extraorganism] | several | - | - | -
CBItonex: Cobinamide transport via ton system (extermal) | Cobinamide [extraorganism] + H+ [periplasm] -> H+ [cytosol] + Cobinamide [periplasm] | several | - | - | -
CBL1tonex: Cob(1)alamin transport via ton system (extermal) | Cob(I)alamin [extraorganism] + H+ [periplasm] -> Cob(I)alamin [periplasm] + H+ [cytosol] | several | - | - | -
CPGNtonex: Coprogen transport via ton system (extracellular) | Coprogen [extraorganism] + H+ [periplasm] -> H+ [cytosol] + Coprogen [periplasm] | several | - | - | -
CUt3: Copper transport out via proton antiport | Cu+ [cytosol] + H+ [extraorganism] -> H+ [cytosol] + Cu+ [extraorganism] | several | - | - | -
DCYTtex: Deoxycytidine transport via diffusion (extracellular to periplasm) | Deoxycytidine [extraorganism] <-> Deoxycytidine [periplasm] | several | - | - | -
DDCAtexi: Fatty acid (dodecanoate) transport via facilitated irreversible diffusion (extracellular to periplasm) | Dodecanoate (n-C12:0) [extraorganism] -> Dodecanoate (n-C12:0) [periplasm] | several | - | - | -
DOXRBCNtpp: Doxorubicin transport via TolC system | Doxorubicin [periplasm] + H+ [periplasm] -> H+ [cytosol] + Doxorubicin [extraorganism] | several | - | - | -
FE3DHBZStonex: Ferric 2,3-dihydroxybenzoylserine transport via ton system (extracellular) | Ferric 2,3-dihydroxybenzoylserine [extraorganism] + H+ [periplasm] -> H+ [cytosol] + Ferric 2,3-dihydroxybenzoylserine [periplasm] | several | - | - | -
FE3HOXtonex: Fe(III)hydroxamine transport via ton system (extracellular) | Fe(III)hydroxamate [extraorganism] + H+ [periplasm] -> H+ [cytosol] + Fe(III)hydroxamate [periplasm] | several | - | - | -
FECRMtonex: Ferrichrome transport via ton system (extracellular) | Ferrichrome [extraorganism] + H+ [periplasm] -> H+ [cytosol] + Ferrichrome [periplasm] | several | - | - | -
FEENTERtonex: Fe-enterobactin transport via ton system (extracellular) | Fe-enterobactin [extraorganism] + H+ [periplasm] -> H+ [cytosol] + Fe-enterobactin [periplasm] | several | - | - | -
FEOXAMtonex: Ferroxamine transport via ton system (extracellular) | Generic ferrioxamine-Fe-III [extraorganism] + H+ [periplasm] -> Generic ferrioxamine-Fe-III [periplasm] + H+ [cytosol] | several | - | - | -
FUSAtpp: Fusidic acid transport via TolC system | Fusidic acid [periplasm] + H+ [periplasm] -> Fusidic acid [extraorganism] + H+ [cytosol] | several | - | - | -
INStex: Inosine transport via diffusion (extracellular to periplasm) | Inosine [extraorganism] <-> Inosine [periplasm] | several | - | - | -
MALTHXtexi: Maltohexaose transport via diffusion (extracellular to periplasm) irreversible | Maltohexaose [extraorganism] -> Maltohexaose [periplasm] | several | - | - | -
MALTPTtexi: MaltopentaoseMaltotriose transport via diffusion (extracellular to periplasm) irreversible | Maltopentaose [extraorganism] -> Maltopentaose [periplasm] | several | - | - | -
MALTTRtexi: Maltotriose transport via diffusion (extracellular to periplasm) irreversible | Maltotriose C18H32O16 [extraorganism] -> Maltotriose C18H32O16 [periplasm] | several | - | - | -
MALTTTRtexi: MaltotetraoseMaltotriose transport via diffusion (extracellular to periplasm) irreversible | Maltotetraose [extraorganism] -> Maltotetraose [periplasm] | several | - | - | -
MALTtexi: MaltoseMaltotriose transport via diffusion (extracellular to periplasm) irreversible | Maltose C12H22O11 [extraorganism] -> Maltose C12H22O11 [periplasm] | several | - | - | -
MINCYCtpp: Minocycline transport via TolC system | H+ [periplasm] + Minocycline [periplasm] -> H+ [cytosol] + Minocycline [extraorganism] | several | - | - | -
MINOHPtexi: Myo-inositol phosphate transport via diffusion (extracellular to periplasm) | Myo-Inositol hexakisphosphate [extraorganism] -> Myo-Inositol hexakisphosphate [periplasm] | several | - | - | -
OCDCAtexi: Octadecanoate transport via facilitated irreversible diffusion (extracellular to periplasm) | Octadecanoate (n-C18:0) [extraorganism] -> Octadecanoate (n-C18:0) [periplasm] | several | - | - | -
OCDCEAtexi: Octadecenoate (n-C18:1) transport via facilitated irreversible diffusion (extracellular to periplasm) | Octadecenoate (n-C18:1) [extraorganism] -> Octadecenoate (n-C18:1) [periplasm] | several | - | - | -
PHEMEtiex: Protoheme transport irreversible out via diffusion (periplasm to extracellular) | Protoheme C34H30FeN4O4 [periplasm] -> Protoheme C34H30FeN4O4 [extraorganism] | several | - | - | -
RFAMPtex: Rifampin transport via diffusion (extracellular to periplasm) | Rifampin [extraorganism] <-> Rifampin [periplasm] | several | - | - | -
TTDCAtexi: Tetradecanoate transport via facilitated irreversible diffusion (extracellular to periplasm) | Tetradecanoate (n-C14:0) [extraorganism] -> Tetradecanoate (n-C14:0) [periplasm] | several | - | - | -
TTDCEAtexi: Tetradecenoate transport via facilitated irreversible diffusion (extracellular to periplasm) | Tetradecenoate (n-C14:1) [extraorganism] -> Tetradecenoate (n-C14:1) [periplasm] | several | - | - | -
URItex: Uridine transport via diffusion (extracellular to periplasm) | Uridine [extraorganism] <-> Uridine [periplasm] | several | - | - | -